Roseburia_inulinivorans (ChildrenGutMicrobialGEMs): One carbon pool by folate
Organism: Roseburia inulinivorans
8 reactions.

- NADP + 5-Methyltetrahydrofolate <=> H+ + NADPH + 5-10-Methylenetetrahydrofolate in the cytosol. 5-methyltetrahydrofolate:NADP+ oxidoreductase (EC 1.5.1.20), no gene assigned. KEGG R01224.
- NAD + 5-Methyltetrahydrofolate <=> H+ + NADH + 5-10-Methylenetetrahydrofolate in the cytosol. 5-methyltetrahydrofolate:NAD+ oxidoreductase (EC 1.5.1.20), no gene assigned. KEGG R07168.
- NADP + 5-10-Methylenetetrahydrofolate <=> NADPH + 5-10-Methenyltetrahydrofolate in the cytosol. 5,10-methylenetetrahydrofolate:NADP+ oxidoreductase (EC 1.5.1.5), no gene assigned. KEGG R01220.
- H2O + 5-10-Methenyltetrahydrofolate <=> H+ + 10-Formyltetrahydrofolate in the cytosol. 5,10-Methenyltetrahydrofolate 5-hydrolase(decyclizing) (EC 3.5.4.9), no gene assigned. KEGG R01655.
- ATP + Formate + Tetrahydrofolate <=> ADP + Phosphate + 10-Formyltetrahydrofolate in the cytosol. Formate:tetrahydrofolate ligase (ADP-forming) (EC 3.5.4.9), no gene assigned. KEGG R00943.
- ATP + 5-Formyltetrahydrofolate => ADP + Phosphate + 5-10-Methenyltetrahydrofolate in the cytosol. 5-Formyltetrahydrofolate cyclo-ligase (ADP-forming) (EC 6.3.3.2), no gene assigned. KEGG R02301.
- NADP + Tetrahydrofolate <=> H+ + NADPH + Dihydrofolate in the cytosol. 5,6,7,8-Tetrahydrofolate:NADP+ oxidoreductase (EC 1.5.1.3), no gene assigned. KEGG R00939.
- NADP + Dihydrofolate <=> H+ + NADPH + Folate in the cytosol. Dihydrofolate:NADP+ oxidoreductase (EC 1.5.1.3), no gene assigned. KEGG R02236.